D-myo-inositol-5-phosphate metabolism in an organism or community that the file does not name
Subsystem of metaCycRxns (SysBioChalmers/RAVEN), a genome-scale metabolic model of an organism or community that the file does not name. It holds 4 reactions.

1. RXN-10958, EC 3.1.3.95
   1-PHOSPHATIDYL-1D-MYO-INOSITOL-35-BISPH + H2O => 1-PHOSPHATIDYL-1D-MYO-INOSITOL-5-PHOSPHA + Phosphate
   Evidence: PMID 11676921

2. 1-phosphatidylinositol-5-phosphate 4-kinase, EC 2.7.1.149
   1-PHOSPHATIDYL-1D-MYO-INOSITOL-5-PHOSPHA + ATP => ADP + 1,2-diacyl-sn-glycero-3-phospho-(1'-myo-inositol-4',5'-bisphosphate + H+

3. 1-phosphatidyl-1D-myo-inositol-4,5-bisphosphate inositoltrisphosphohydrolase, EC 3.1.4.11
   1,2-diacyl-sn-glycero-3-phospho-(1'-myo-inositol-4',5'-bisphosphate + H2O => 1,2-Diacyl-sn-glycerol + Ins(1,4,5)P3 + H+

4. 1-phosphatidyl-1D-myo-inositol-4,5-bisphosphate 4-phosphohydrolase, EC 3.1.3.78
   1,2-diacyl-sn-glycero-3-phospho-(1'-myo-inositol-4',5'-bisphosphate + H2O => 1-PHOSPHATIDYL-1D-MYO-INOSITOL-5-PHOSPHA + Phosphate
   Evidence: PMID 12356723, 16365287